Organism: Homo sapiens
Category: Metabolic

Steps
1. NADH + Dihydroxyacetone phosphate + Hydrogen Ion => NAD + Glycerol 3-phosphate; enzyme: Glycerol-3-phosphate dehydrogenase [NAD(+)], cytoplasmic (GPD1)
2. Eicosadienoyl-CoA + Glycerol 3-phosphate => Coenzyme A + LPA(20:2(11Z,14Z)/0:0); enzyme: Glycerol-3-phosphate acyltransferase 1, mitochondrial (GPAM)
3. gamma-Linolenoyl-CoA + LPA(20:2(11Z,14Z)/0:0) => Coenzyme A + PA(20:2(11Z,14Z)/18:3(6Z,9Z,12Z)); enzyme: 1-acyl-sn-glycerol-3-phosphate acyltransferase alpha (AGPAT1)
4. Water + PA(20:2(11Z,14Z)/18:3(6Z,9Z,12Z)) => DG(20:2(11Z,14Z)/18:3(6Z,9Z,12Z)/0:0) + Phosphate; enzyme: Phosphatidate phosphatase LPIN1 (LPIN1)
5. DG(20:2(11Z,14Z)/18:3(6Z,9Z,12Z)/0:0) + alpha-Linolenoyl-CoA => Coenzyme A + TG(20:2(11Z,14Z)/18:3(6Z,9Z,12Z)/18:3(9Z,12Z,15Z)); enzyme: Diacylglycerol O-acyltransferase 1 (DGAT1)

Linked pathways
Glycolysis via Dihydroxyacetone phosphate

Proteins
Glycerol-3-phosphate acyltransferase 1, mitochondrial (GPAM, Q9HCL2); Glycerol-3-phosphate dehydrogenase [NAD(+)], cytoplasmic (GPD1, P21695); 1-acyl-sn-glycerol-3-phosphate acyltransferase alpha (AGPAT1, Q99943); Diacylglycerol O-acyltransferase 1 (DGAT1, O75907); Phosphatidate phosphatase LPIN1 (LPIN1, Q14693)

Metabolites
Coenzyme A; DG(20:2(11Z,14Z)/18:3(6Z,9Z,12Z)/0:0); Dihydroxyacetone phosphate; Eicosadienoyl-CoA; Glycerol 3-phosphate; Hydrogen Ion; LPA(20:2(11Z,14Z)/0:0); NAD; NADH; PA(20:2(11Z,14Z)/18:3(6Z,9Z,12Z)); Phosphate; TG(20:2(11Z,14Z)/18:3(6Z,9Z,12Z)/18:3(9Z,12Z,15Z)); Water; alpha-Linolenoyl-CoA; gamma-Linolenoyl-CoA

Description
A triglyceride (TG, triacylglycerol, TAG, or triacylglyceride) is an ester derived from glycerol and three fatty acids. Triglycerides are the main constituents of body fat in humans and other animals, as well as vegetable fat. They are also present in the blood to enable the bidirectional transference of adipose fat and blood glucose from the liver, and are a major component of human skin oils. (Wikipedia) De novo biosynthesis of triglycerides is also known as the phosphatidic acid pathway, and it is mainly associated with the liver and adipose tissue. All membrane-localized enzymes are coloured dark green in the image. First, dihydroxyacetone phosphate (or glycerone phosphate) from glycolysis is used by the cytosolic enzyme glycerol-3-phosphate dehydrogenase [NAD(+)] to synthesize sn-glycerol 3-phosphate. Second, the mitochondrial outer membrane enzyme glycerol-3-phosphate acyltransferase esterifies an acyl-group to the sn-1 position of sn-glycerol 3-phosphate to form 1-acyl-sn-glycerol 3-phosphate (lysophosphatidic acid or LPA). The next three steps are localized to the endoplasmic reticulum membrane. The enzyme 1-acyl-sn-glycerol-3-phosphate acyltransferase converts LPA into phosphatidic acid (1,2-diacyl-sn-glycerol 3-phosphate) by esterifying an acyl-group to the sn-2 position of the glycerol backbone. Next, magnesium-dependent phosphatidate phosphatase catalyzes the conversion of phosphatidic acid into diacylglycerol. Last, the enzyme diacylglycerol O-acyltransferase synthesizes triacylglycerol from diacylglycerol and a fatty acyl-CoA.

References
PMID 18238778, PMID 21873652, PMID 16214399, PMID 8944226, PMID 24549054, PMID 7772607, PMID 14702039, PMID 17974005

Pathway: De Novo Triacylglycerol Biosynthesis TG(20:2(11Z,14Z)/18:3(6Z,9Z,12Z)/18:3(9Z,12Z,15Z)) (SMP0034616, PW035518)